Lysine biosynthesis - Buchnera aphidicola APS (Acyrthosiphon pisum)
KEGG pathway buc00300
Organism: Buchnera aphidicola APS (Acyrthosiphon pisum) (Prokaryotes > Bacteria > Enterobacteria > Buchnera)
Genes are placed on KEGG's reference pathway by orthology. The organism may not use every step.
Class: Metabolism > Amino acid metabolism

Lysine biosynthesis, succinyl-DAP pathway, aspartate => lysine (module M00016, complete in this genome):
Step 1: L-Aspartate => 4-Phospho-L-aspartate. ATP + L-Aspartate <=> ADP + 4-Phospho-L-aspartate (R00480, EC 2.7.2.4). Catalysed by bifunctional aspartokinase / homoserine dehydrogenase 1: thrA (BU194).
Step 2: 4-Phospho-L-aspartate => L-Aspartate 4-semialdehyde. L-Aspartate 4-semialdehyde + Orthophosphate + NADP+ <=> 4-Phospho-L-aspartate + NADPH + H+ (R02291, EC 1.2.1.11). Catalysed by aspartate-semialdehyde dehydrogenase: asd (BU448).
Step 3: L-Aspartate 4-semialdehyde => (2S,4S)-4-Hydroxy-2,3,4,5-tetrahydrodipicolinate. L-Aspartate 4-semialdehyde + Pyruvate <=> (2S,4S)-4-Hydroxy-2,3,4,5-tetrahydrodipicolinate + H2O (R10147, EC 4.3.3.7). Catalysed by 4-hydroxy-tetrahydrodipicolinate synthase: dapA (BU096).
Step 4: (2S,4S)-4-Hydroxy-2,3,4,5-tetrahydrodipicolinate => 2,3,4,5-Tetrahydrodipicolinate. 2,3,4,5-Tetrahydrodipicolinate + NAD+ + H2O <=> (2S,4S)-4-Hydroxy-2,3,4,5-tetrahydrodipicolinate + NADH + H+ (R04198, EC 1.17.1.8). Catalysed by 4-hydroxy-tetrahydrodipicolinate reductase: dapB (BU146). Alternatively: 2,3,4,5-Tetrahydrodipicolinate + NADP+ + H2O <=> (2S,4S)-4-Hydroxy-2,3,4,5-tetrahydrodipicolinate + NADPH + H+ (R04199, EC 1.17.1.8). Catalysed by 4-hydroxy-tetrahydrodipicolinate reductase: dapB.
Step 5: 2,3,4,5-Tetrahydrodipicolinate => N-Succinyl-2-L-amino-6-oxoheptanedioate. Succinyl-CoA + 2,3,4,5-Tetrahydrodipicolinate + H2O <=> CoA + N-Succinyl-2-L-amino-6-oxoheptanedioate (R04365, EC 2.3.1.117). Catalysed by 2,3,4,5-tetrahydropyridine-2,6-dicarboxylate N-succinyltransferase: dapD (BU229).
Step 6: N-Succinyl-2-L-amino-6-oxoheptanedioate <=> N-Succinyl-LL-2,6-diaminoheptanedioate. N-Succinyl-LL-2,6-diaminoheptanedioate + 2-Oxoglutarate <=> N-Succinyl-2-L-amino-6-oxoheptanedioate + L-Glutamate (R04475, EC 2.6.1.17). Catalysed by acetylornithine/N-succinyldiaminopimelate aminotransferase: argD (BU534).
Step 7: N-Succinyl-LL-2,6-diaminoheptanedioate => LL-2,6-Diaminoheptanedioate. N-Succinyl-LL-2,6-diaminoheptanedioate + H2O <=> Succinate + LL-2,6-Diaminoheptanedioate (R02734, EC 3.5.1.18). Catalysed by succinyl-diaminopimelate desuccinylase: dapE (BU095).
Step 8: LL-2,6-Diaminoheptanedioate <=> meso-2,6-Diaminoheptanedioate (R02735, EC 5.1.1.7). Catalysed by diaminopimelate epimerase: dapF (BU589).
Step 9: meso-2,6-Diaminoheptanedioate => L-Lysine. meso-2,6-Diaminoheptanedioate <=> L-Lysine + CO2 (R00451, EC 4.1.1.20). Catalysed by diaminopimelate decarboxylase: lysA (BU438).

Further reactions:
meso-2,6-Diaminoheptanedioate => UDP-N-acetylmuramoyl-L-alanyl-gamma-D-glutamyl-meso-2,6-diaminopimelate. ATP + UDP-N-acetylmuramoyl-L-alanyl-D-glutamate + meso-2,6-Diaminoheptanedioate <=> ADP + Orthophosphate + UDP-N-acetylmuramoyl-L-alanyl-gamma-D-glutamyl-meso-2,6-diaminopimelate (R02788, EC 6.3.2.13). Catalysed by UDP-N-acetylmuramoyl-L-alanyl-D-glutamate--2,6-diaminopimelate ligase: murE (BU221).
UDP-N-acetylmuramoyl-L-alanyl-gamma-D-glutamyl-meso-2,6-diaminopimelate => UDP-N-acetylmuramoyl-L-alanyl-D-glutamyl-6-carboxy-L-lysyl-D-alanyl-D-alanine. ATP + UDP-N-acetylmuramoyl-L-alanyl-gamma-D-glutamyl-meso-2,6-diaminopimelate + D-Alanyl-D-alanine <=> ADP + Orthophosphate + UDP-N-acetylmuramoyl-L-alanyl-D-glutamyl-6-carboxy-L-lysyl-D-alanyl-D-alanine (R04617, EC 6.3.2.10). Catalysed by UDP-N-acetylmuramoyl-tripeptide--D-alanyl-D-alanine ligase: murF (BU220).
L-Homoserine <=> L-Aspartate 4-semialdehyde. L-Homoserine + NAD+ <=> L-Aspartate 4-semialdehyde + NADH + H+ (R01773, EC 1.1.1.3). Catalysed by bifunctional aspartokinase / homoserine dehydrogenase 1: thrA.
L-Homoserine <=> L-Aspartate 4-semialdehyde. L-Homoserine + NADP+ <=> L-Aspartate 4-semialdehyde + NADPH + H+ (R01775, EC 1.1.1.3). Catalysed by bifunctional aspartokinase / homoserine dehydrogenase 1: thrA.

Modules complete in this genome:
Lysine biosynthesis, succinyl-DAP pathway, aspartate => lysine (M00016)
